Biotin Biosynthesis in an organism or community that the file does not name
Subsystem of 2016_01_12_model (marichards/methanococcus), a genome-scale metabolic model of an organism or community that the file does not name. It holds 4 reactions and 4 genes.

- H+ + CoA + ATP + Pimelate -> PPi + AMP + Pimeloyl-CoA in the cytosol. 6-Carboxyhyxanoate:CoA ligase (AMP-forming) (EC 6.2.1.14), encoded by mmp1575.
- S-Adenosyl-L-methionine + 8-Amino-7-oxononanoate <-> 7-8-Diaminononanoate + S-Adenosyl-4-methylthio-2-oxobutanoate in the cytosol. S-Adenosyl-L-methionine:8-amino-7-oxononanoate aminotransferase (EC 2.6.1.62), encoded by mmp0865.
- CO2 + ATP + 7-8-Diaminononanoate -> 3 H+ + Phosphate + ADP + Dethiobiotin in the cytosol. 7,8-Diaminononanoate:carbon-dioxide cyclo-ligase (EC 6.3.3.3), encoded by mmp1573.
- S-Adenosyl-L-methionine + Dethiobiotin + S -> H+ + L-Methionine + 5'-Deoxyadenosine + BIOT in the cytosol. Biotin synthase (EC 2.8.1.6), encoded by mmp1238.

Genes: mmp1575, mmp1238, mmp1573, mmp0865